A KEGG organism pathway
Organism: Oxyura jamaicensis (ruddy duck) (Eukaryotes > Animals > Birds > Anseriformes)
Derived from the reference map by orthology, which does not show that the pathway is active here.
Only part of this genome's gene assignments is listed here.

Reaction sequence 1 (genes listed for only part of it):
1. alpha-D-Glucose => alpha-D-Glucose 6-phosphate. Reaction R01786 or R02189 or R09085.
2. alpha-D-Glucose 6-phosphate <=> D-Fructose 6-phosphate. Reaction R13199.
3. D-Fructose 6-phosphate => D-Fructose 1,6-bisphosphate. ATP + D-Fructose 6-phosphate <=> ADP + D-Fructose 1,6-bisphosphate (R00756, EC 2.7.1.11). Catalysed by 6-phosphofructokinase 1: PFKP (118161281), PFKL (118171278).
4. D-Fructose 1,6-bisphosphate <=> Glycerone phosphate + D-Glyceraldehyde 3-phosphate (R01068, EC 4.1.2.13). Catalysed by fructose-bisphosphate aldolase, class I: ALDOB (118156069), 118159352, ALDOC (118176322).
5. Glycerone phosphate <=> D-Glyceraldehyde 3-phosphate. D-Glyceraldehyde 3-phosphate <=> Glycerone phosphate (R01015, EC 5.3.1.1). Catalysed by triosephosphate isomerase (TIM): TPI1 (118159276).
6. D-Glyceraldehyde 3-phosphate <=> 3-Phospho-D-glyceroyl phosphate. D-Glyceraldehyde 3-phosphate + Orthophosphate + NAD+ <=> 3-Phospho-D-glyceroyl phosphate + NADH + H+ (R01061, EC 1.2.1.12). Catalysed by glyceraldehyde 3-phosphate dehydrogenase (phosphorylating): GAPDH (118159624).
7. 3-Phospho-D-glyceroyl phosphate <=> 3-Phospho-D-glycerate. ATP + 3-Phospho-D-glycerate <=> ADP + 3-Phospho-D-glyceroyl phosphate (R01512, EC 2.7.2.3). Catalysed by phosphoglycerate kinase: PGK1 (118165628).
8. 3-Phospho-D-glycerate <=> 2-Phospho-D-glycerate. 2-Phospho-D-glycerate <=> 3-Phospho-D-glycerate (R01518, EC 5.4.2.11). Catalysed by 2,3-bisphosphoglycerate-dependent phosphoglycerate mutase: PGAM1 (118157494).
9. 2-Phospho-D-glycerate <=> Phosphoenolpyruvate. 2-Phospho-D-glycerate <=> Phosphoenolpyruvate + H2O (R00658, EC 4.2.1.11). Catalysed by enolase 4: ENO4 (118169003).
10. Phosphoenolpyruvate => Pyruvate. ATP + Pyruvate <=> ADP + Phosphoenolpyruvate (R00200, EC 2.7.1.40). Catalysed by pyruvate kinase: PKM (118172028).

Reaction sequence 2:
1. beta-D-Glucose 6-phosphate => D-Glucono-1,5-lactone 6-phosphate. beta-D-Glucose 6-phosphate + NADP+ <=> D-Glucono-1,5-lactone 6-phosphate + NADPH + H+ (R02736, EC 1.1.1.363, 1.1.1.49). Catalysed by hexose-6-phosphate dehydrogenase: H6PD (118177031).
2. D-Glucono-1,5-lactone 6-phosphate => 6-Phospho-D-gluconate. D-Glucono-1,5-lactone 6-phosphate + H2O <=> 6-Phospho-D-gluconate (R02035, EC 3.1.1.31). Catalysed by hexose-6-phosphate dehydrogenase: H6PD.
3. 6-Phospho-D-gluconate => D-Ribulose 5-phosphate. 6-Phospho-D-gluconate + NADP+ <=> D-Ribulose 5-phosphate + CO2 + NADPH + H+ (R01528, EC 1.1.1.44). Catalysed by 6-phosphogluconate dehydrogenase: PGD (118177180). Alternatively: 6-Phospho-D-gluconate + NAD+ <=> D-Ribulose 5-phosphate + CO2 + NADH + H+ (R10221, EC 1.1.1.343). Catalysed by 6-phosphogluconate dehydrogenase: PGD.

Reaction sequence 3 (genes listed for only part of it):
1. D-Fructose 6-phosphate + D-Glyceraldehyde 3-phosphate <=> D-Erythrose 4-phosphate + D-Xylulose 5-phosphate (R01067, EC 2.2.1.1). Catalysed by transketolase: TKT (118173137).
2. D-Erythrose 4-phosphate + D-Fructose 6-phosphate <=> Sedoheptulose 7-phosphate + D-Glyceraldehyde 3-phosphate. Sedoheptulose 7-phosphate + D-Glyceraldehyde 3-phosphate <=> D-Erythrose 4-phosphate + D-Fructose 6-phosphate (R08575, EC 2.2.1.2). Catalysed by transaldolase: TALDO1 (118167352).
3. Sedoheptulose 7-phosphate + D-Glyceraldehyde 3-phosphate <=> D-Ribose 5-phosphate + D-Xylulose 5-phosphate (R01641, EC 2.2.1.1). Catalysed by transketolase: TKT.
4. D-Xylulose 5-phosphate <=> D-Ribulose 5-phosphate. Reaction R01529.
5. D-Ribulose 5-phosphate <=> D-Ribose 5-phosphate. D-Ribose 5-phosphate <=> D-Ribulose 5-phosphate (R01056, EC 5.3.1.6). Catalysed by ribose 5-phosphate isomerase A: RPIA (118166493).

Reaction sequence 4 (genes listed for only part of it):
1. Oxaloacetate + Acetyl-CoA <=> Citrate. Citrate + CoA <=> Acetyl-CoA + H2O + Oxaloacetate (R00351, EC 2.3.3.1). Catalysed by citrate synthase: CS (118158648).
2. Citrate => Isocitrate. Reaction R01325 then R01900 or R01324.
3. Isocitrate => 2-Oxoglutarate. Isocitrate + NADP+ <=> Oxalosuccinate + NADPH + H+ (R01899, EC 1.1.1.42). Catalysed by isocitrate dehydrogenase: IDH2 (118157736), IDH1 (118169735). Then: Oxalosuccinate <=> 2-Oxoglutarate + CO2 (R00268, EC 1.1.1.42). Catalysed by isocitrate dehydrogenase: IDH2, IDH1. Alternatively: Isocitrate + NADP+ <=> 2-Oxoglutarate + CO2 + NADPH + H+ (R00267, EC 1.1.1.42). Catalysed by isocitrate dehydrogenase: IDH2, IDH1. Alternatively: Isocitrate + NAD+ <=> 2-Oxoglutarate + CO2 + NADH + H+ (R00709, EC 1.1.1.41). Catalysed by isocitrate dehydrogenase (NAD+): IDH3B (118157197), IDH3A (118171930).

Reaction sequence 5 (genes listed for only part of it):
1. Acetyl-CoA + Oxaloacetate <=> Citrate. Reaction R00351 (CS), as in step 1 of reaction sequence 4.
2. Citrate => Isocitrate. Reaction R01325 then R01900 or R01324.
3. Isocitrate => 2-Oxoglutarate. Reaction R01899 (IDH2, IDH1), as in step 3 of reaction sequence 4. Then: Reaction R00268 (IDH2, IDH1), as in step 3 of reaction sequence 4. Alternatively: Reaction R00267 (IDH2, IDH1), as in step 3 of reaction sequence 4. Alternatively: Reaction R00709 (IDH3B, IDH3A), as in step 3 of reaction sequence 4.
4. 2-Oxoglutarate + Enzyme N6-(lipoyl)lysine => [Dihydrolipoyllysine-residue succinyltransferase] S-succinyldihydrolipoyllysine. 2-Oxoglutarate + Thiamin diphosphate <=> 3-Carboxy-1-hydroxypropyl-ThPP + CO2 (R00621, EC 1.2.4.2). Catalysed by 2-oxoglutarate dehydrogenase E1 component: OGDHL (118169057), OGDH (118177404). Then: 3-Carboxy-1-hydroxypropyl-ThPP + Enzyme N6-(lipoyl)lysine <=> [Dihydrolipoyllysine-residue succinyltransferase] S-succinyldihydrolipoyllysine + Thiamin diphosphate (R03316, EC 1.2.4.2). Catalysed by 2-oxoglutarate dehydrogenase E1 component: OGDHL, OGDH. Alternatively: 2-Oxoglutarate + Enzyme N6-(lipoyl)lysine <=> [Dihydrolipoyllysine-residue succinyltransferase] S-succinyldihydrolipoyllysine + CO2 (R01700, EC 1.2.4.2). Catalysed by 2-oxoglutarate dehydrogenase E1 component: OGDHL, OGDH.
5. [Dihydrolipoyllysine-residue succinyltransferase] S-succinyldihydrolipoyllysine => Succinyl-CoA + Enzyme N6-(dihydrolipoyl)lysine. Succinyl-CoA + Enzyme N6-(dihydrolipoyl)lysine <=> CoA + [Dihydrolipoyllysine-residue succinyltransferase] S-succinyldihydrolipoyllysine (R02570, EC 2.3.1.61). Catalysed by 2-oxoglutarate dehydrogenase E2 component (dihydrolipoamide succinyltransferase): DLST (118167906).
6. Enzyme N6-(dihydrolipoyl)lysine => Enzyme N6-(lipoyl)lysine. Enzyme N6-(dihydrolipoyl)lysine + NAD+ <=> Enzyme N6-(lipoyl)lysine + NADH + H+ (R07618, EC 1.8.1.4). Catalysed by dihydrolipoyl dehydrogenase: DLD (118160759).
7. Succinyl-CoA <=> Succinate. GTP + Succinate + CoA <=> GDP + Orthophosphate + Succinyl-CoA (R00432, EC 6.2.1.4). Catalysed by succinyl-CoA synthetase alpha subunit: SUCLG1 (118166379); succinyl-CoA synthetase beta subunit: SUCLA2 (118165068), SUCLG2 (118173300). Alternatively: ITP + Succinate + CoA <=> IDP + Orthophosphate + Succinyl-CoA (R00727, EC 6.2.1.4). Catalysed by succinyl-CoA synthetase alpha subunit: SUCLG1; succinyl-CoA synthetase beta subunit: SUCLA2, SUCLG2.
8. Succinate <=> Fumarate. Quinone + Succinate <=> Hydroquinone + Fumarate (R02164, EC 1.3.5.1). Catalysed by succinate dehydrogenase (ubiquinone) cytochrome b560 subunit: SDHC (118159952).
9. Fumarate <=> (S)-Malate. (S)-Malate <=> Fumarate + H2O (R01082, EC 4.2.1.2). Catalysed by fumarate hydratase, class II: FH (118161811).
10. (S)-Malate <=> Oxaloacetate. (S)-Malate + NAD+ <=> Oxaloacetate + NADH + H+ (R00342, EC 1.1.1.37). Catalysed by malate dehydrogenase: MDH1 (118165365); malate dehydrogenase: MDH2 (118176289).

Reaction sequence 6 (genes listed for only part of it):
1. D-Ribulose 1,5-bisphosphate => 2-Phosphoglycolate + 3-Phospho-D-glycerate. Reaction R03140.
2. 2-Phosphoglycolate => Glycolate. 2-Phosphoglycolate + H2O <=> Glycolate + Orthophosphate (R01334, EC 3.1.3.18). Catalysed by phosphoglycolate phosphatase: PGP (118174614).
3. Glycolate + Oxygen <=> Glyoxylate + Hydrogen peroxide (R00475, EC 1.1.3.15). Catalysed by (S)-2-hydroxy-acid oxidase: HAO2 (118159896), HAO1 (118164015).
4. Hydrogen peroxide => Oxygen. 2 Hydrogen peroxide <=> Oxygen + 2 H2O (R00009, EC 1.11.1.6). Catalysed by catalase: CAT (118167840).
5. From the product of step 3: Glyoxylate + L-Glutamate => 2-Oxoglutarate + Glycine. Glycine + 2-Oxoglutarate <=> Glyoxylate + L-Glutamate (R00372, EC 2.6.1.44). Catalysed by alanine-glyoxylate transaminase / (R)-3-amino-2-methylpropionate-pyruvate transaminase: AGXT2 (118156559); alanine-glyoxylate transaminase / serine-glyoxylate transaminase / serine-pyruvate transaminase: AGXT (118171235).
Alternative to step 5: Glyoxylate => Glycine. L-Alanine + Glyoxylate <=> Pyruvate + Glycine (R00369, EC 2.6.1.44). Catalysed by alanine-glyoxylate transaminase / (R)-3-amino-2-methylpropionate-pyruvate transaminase: AGXT2; alanine-glyoxylate transaminase / serine-glyoxylate transaminase / serine-pyruvate transaminase: AGXT.
6. Glycine => L-Serine. 5,10-Methylenetetrahydrofolate + Glycine + H2O <=> Tetrahydrofolate + L-Serine (R00945, EC 2.1.2.1). Catalysed by glycine hydroxymethyltransferase: SHMT2 (118155507), SHMT1 (118174414).
7. L-Serine + Glyoxylate <=> Hydroxypyruvate + Glycine (R00588, EC 2.6.1.45). Catalysed by alanine-glyoxylate transaminase / serine-glyoxylate transaminase / serine-pyruvate transaminase: AGXT.
8. Hydroxypyruvate => D-Glycerate. Reaction R01388 or R01392.
9. D-Glycerate => 3-Phospho-D-glycerate. Reaction R01514.
10. From the product of step 7: Glycine => Ammonia. Glycine + Tetrahydrofolate + NAD+ <=> 5,10-Methylenetetrahydrofolate + Ammonia + CO2 + NADH + H+ (R01221, EC 1.4.1.27). Catalysed by dihydrolipoyl dehydrogenase: DLD; glycine cleavage system T protein (aminomethyltransferase): AMT (118157852); glycine cleavage system H protein: GCSH (118172955).

Reaction sequence 7 (genes listed for only part of it):
1. Propanoyl-CoA => Propenoyl-CoA. Electron-transferring flavoprotein + Propanoyl-CoA <=> Reduced electron-transferring flavoprotein + Propenoyl-CoA (R04432, EC 1.3.8.1). Catalysed by butyryl-CoA dehydrogenase: ACADS (118175134). Alternatively: Propanoyl-CoA + Oxygen <=> Propenoyl-CoA + Hydrogen peroxide (R12356, EC 1.3.3.6). Catalysed by acyl-CoA oxidase: ACOX1 (118175721).
2. Propenoyl-CoA => 3-Hydroxypropionyl-CoA. Reaction R03045.
3. 3-Hydroxypropionyl-CoA => 3-Hydroxypropanoate. 3-Hydroxypropanoate + CoA <=> 3-Hydroxypropionyl-CoA + H2O (R03158, EC 3.1.2.4). Catalysed by 3-hydroxyisobutyryl-CoA hydrolase: HIBCH (118169869).
4. 3-Hydroxypropanoate => 3-Oxopropanoate. Reaction R01608.
5. 3-Oxopropanoate => Acetyl-CoA. 3-Oxopropanoate + CoA + NAD+ <=> Acetyl-CoA + CO2 + NADH + H+ (R00705, EC 1.2.1.18, 1.2.1.27). Catalysed by malonate-semialdehyde dehydrogenase (acetylating) / methylmalonate-semialdehyde dehydrogenase: ALDH6A1 (118168325). Alternatively: 3-Oxopropanoate + CoA + NADP+ <=> Acetyl-CoA + CO2 + NADPH + H+ (R00706, EC 1.2.1.18). Catalysed by malonate-semialdehyde dehydrogenase (acetylating) / methylmalonate-semialdehyde dehydrogenase: ALDH6A1.

Reaction sequence 8 (genes listed for only part of it):
1. Glycine + Lipoylprotein => [Protein]-S8-aminomethyldihydrolipoyllysine + CO2. Reaction R03425.
2. [Protein]-S8-aminomethyldihydrolipoyllysine + Tetrahydrofolate <=> Dihydrolipoylprotein + 5,10-Methylenetetrahydrofolate + Ammonia (R04125, EC 2.1.2.10). Catalysed by glycine cleavage system T protein (aminomethyltransferase): AMT.
3. Dihydrolipoylprotein => Lipoylprotein. Dihydrolipoylprotein + NAD+ <=> Lipoylprotein + NADH + H+ (R03815, EC 1.8.1.4). Catalysed by dihydrolipoyl dehydrogenase: DLD.
4. From the substrate of step 2: Glycine + Tetrahydrofolate => Ammonia + 5,10-Methylenetetrahydrofolate. Reaction R01221 (DLD, AMT, GCSH), as in step 10 of reaction sequence 6.

Reaction sequence 9 (genes listed for only part of it):
1. 3-Phospho-D-glycerate => 3-Phosphonooxypyruvate. Reaction R01513.
2. 3-Phosphonooxypyruvate => O-Phospho-L-serine. O-Phospho-L-serine + 2-Oxoglutarate <=> 3-Phosphonooxypyruvate + L-Glutamate (R04173, EC 2.6.1.52). Catalysed by phosphoserine aminotransferase: PSAT1 (118155999).
3. O-Phospho-L-serine => L-Serine. O-Phospho-L-serine + H2O <=> L-Serine + Orthophosphate (R00582, EC 3.1.3.3). Catalysed by phosphoserine phosphatase: PSPH (118176470).

Reaction sequence 10 (genes listed for only part of it):
1. Propanoyl-CoA => (S)-Methylmalonyl-CoA. ATP + Propanoyl-CoA + HCO3- <=> ADP + Orthophosphate + (S)-Methylmalonyl-CoA (R01859, EC 6.4.1.3). Catalysed by propionyl-CoA carboxylase alpha subunit: PCCA (118162496); propionyl-CoA carboxylase beta subunit: PCCB (118171173).
2. (S)-Methylmalonyl-CoA => (R)-Methylmalonyl-CoA. Reaction R02765.
3. (R)-Methylmalonyl-CoA <=> Succinyl-CoA (R00833, EC 5.4.99.2). Catalysed by methylmalonyl-CoA mutase: MMUT (118163729).

Further reactions:
Acetoacetyl-CoA <=> Acetyl-CoA. 2 Acetyl-CoA <=> CoA + Acetoacetyl-CoA (R00238, EC 2.3.1.9). Catalysed by acetyl-CoA C-acetyltransferase: ACAT2 (118164917), ACAT1 (118167618).
D-Erythrose 4-phosphate + Glycerone phosphate => Sedoheptulose 1,7-bisphosphate. Sedoheptulose 1,7-bisphosphate <=> Glycerone phosphate + D-Erythrose 4-phosphate (R01829, EC 4.1.2.13). Catalysed by fructose-bisphosphate aldolase, class I: ALDOB, 118159352, ALDOC.
D-Glycerate => 2-Phospho-D-glycerate. D-Glycerate + ATP <=> 2-Phospho-D-glycerate + ADP (R08572, EC 2.7.1.165). Catalysed by glycerate 2-kinase: GLYCTK (118173029).
Oxaloacetate <=> L-Aspartate. L-Aspartate + 2-Oxoglutarate <=> Oxaloacetate + L-Glutamate (R00355, EC 2.6.1.1). Catalysed by aspartate aminotransferase, mitochondrial: GOT2 (118172632).
Acetate => Acetyl-CoA. ATP + Acetate + CoA <=> AMP + Diphosphate + Acetyl-CoA (R00235, EC 6.2.1.1). Catalysed by acetyl-CoA synthetase: ACSS1 (118165152), ACSS2 (118176750).
Glycerone => Glycerone phosphate. ATP + Glycerone <=> ADP + Glycerone phosphate (R01011, EC 2.7.1.29). Catalysed by triose/dihydroxyacetone kinase / FAD-AMP lyase (cyclizing): TKFC (118167339).
D-Ribose 5-phosphate <=> 5-Phospho-alpha-D-ribose 1-diphosphate. ATP + D-Ribose 5-phosphate <=> AMP + 5-Phospho-alpha-D-ribose 1-diphosphate (R01049, EC 2.7.6.1). Catalysed by ribose-phosphate pyrophosphokinase: PRPS1 (118165668), PRPS2 (118172693).
2-Oxoglutarate <=> L-Glutamate. L-Glutamate + NADP+ + H2O <=> 2-Oxoglutarate + Ammonia + NADPH + H+ (R00248, EC 1.4.1.3). Catalysed by glutamate dehydrogenase (NAD(P)+): GLUD1 (118168923), 118173696.
Pyruvate => Acetyl-CoA. Pyruvate + CoA + NAD+ <=> Acetyl-CoA + CO2 + NADH + H+ (R00209, EC 1.2.1.104). Catalysed by pyruvate dehydrogenase E1 component subunit alpha: PDHA1 (118164401); pyruvate dehydrogenase E1 component subunit beta: PDHB (118173445); dihydrolipoyl dehydrogenase: DLD; pyruvate dehydrogenase E2 component (dihydrolipoyllysine-residue acetyltransferase): DLAT (118177857).
Butanoyl-CoA => Crotonoyl-CoA. Butanoyl-CoA + FAD <=> FADH2 + Crotonoyl-CoA (R01175, EC 1.3.3.6, 1.3.8.1). Catalysed by acyl-CoA oxidase: ACOX1; butyryl-CoA dehydrogenase: ACADS.
2-Oxoglutarate => Succinyl-CoA. 2-Oxoglutarate + CoA + NAD+ <=> Succinyl-CoA + CO2 + NADH + H+ (R08549, EC 1.2.1.105). Catalysed by 2-oxoglutarate dehydrogenase E1 component: OGDHL, OGDH; dihydrolipoyl dehydrogenase: DLD; 2-oxoglutarate dehydrogenase E2 component (dihydrolipoamide succinyltransferase): DLST.
L-Serine => Ammonia + Pyruvate. L-Serine <=> Pyruvate + Ammonia (R00220, EC 4.3.1.19). Catalysed by threonine dehydratase: 118169259.
Ammonia => Carbamoyl phosphate. 2 ATP + Ammonia + CO2 + H2O <=> 2 ADP + Orthophosphate + Carbamoyl phosphate (R00149, EC 6.3.4.16). Catalysed by carbamoyl-phosphate synthase (ammonia): CPS1 (118169657).
D-Gluconic acid => 6-Phospho-D-gluconate. ATP + D-Gluconic acid <=> ADP + 6-Phospho-D-gluconate (R01737, EC 2.7.1.12). Catalysed by gluconokinase: IDNK (118155825).
Formaldehyde => Formate. S-Formylglutathione + H2O <=> Formate + Glutathione (R00527, EC 3.1.2.12). Catalysed by S-formylglutathione hydrolase: ESD (118165047).
Formaldehyde => Formate. S-(Hydroxymethyl)glutathione + NAD+ <=> S-Formylglutathione + NADH + H+ (R06983, EC 1.1.1.284). Catalysed by S-(hydroxymethyl)glutathione dehydrogenase / alcohol dehydrogenase: 118166612.

The pathway described above: Carbon metabolism - Oxyura jamaicensis (ruddy duck)
KEGG pathway oja01200
Class: Pathway map

Carbon metabolism is the most basic aspect of life. This map presents an overall view of central carbon metabolism, where the number of carbons is shown for each compound denoted by a circle, excluding a cofactor (CoA, CoM, THF, or THMPT) that is replaced by an asterisk. The map contains carbon utilization pathways of glycolysis (map00010), pentose phosphate pathway (map00030), and citrate cycle (map00020), and six known carbon fixation pathways (map00710 and map00720) as well as some pathways of methane metabolism (map00680). The six carbon fixation pathways are: (1) reductive pentose phosphate cycle (Calvin cycle) in plants and cyanobacteria that perform oxygenic photosynthesis, (2) reductive citrate cycle in photosynthetic green sulfur bacteria and some chemolithoautotrophs, (3) 3-hydroxypropionate bi-cycle in photosynthetic green nonsulfur bacteria, two variants of 4-hydroxybutyrate pathways in Crenarchaeota called (4) hydroxypropionate-hydroxybutyrate cycle and (5) dicarboxylate-hydroxybutyrate cycle, and (6) reductive acetyl-CoA pathway in methanogenic bacteria.

Modules complete in this genome:
Citrate cycle, first carbon oxidation, oxaloacetate => 2-oxoglutarate (M00010)
Glycolysis, core module involving three-carbon compounds (M00002)
PRPP biosynthesis, ribose-5P => PRPP (M00005)
Pentose phosphate pathway, oxidative phase, glucose-6P => ribulose-5P (M00006)
Glycolysis (Embden-Meyerhof pathway), glucose => pyruvate (M00001)
Pentose phosphate pathway, non-oxidative phase, fructose-6P => ribose-5P (M00007)
Pyruvate oxidation, pyruvate => acetyl-CoA (M00307)
